Urea cycle in Streptococcus mutans TCI 177
Subsystem of AGORA2 Streptococcus mutans TCI 177, a genome-scale metabolic model of Streptococcus mutans TCI 177, version 2.01. It holds 7 reactions and 8 genes.

- Acetyl-CoA + L-glutamate -> N-acetyl-L-glutamate(2-) + CoA + H+ in the cytosol. N-acetylglutamate synthase (EC 2.3.1.1), encoded by K9C_RS0102975.
- 2-acetamido-5-oxopentanoate + NADP+ + phosphate <-> N-acetyl-L-gamma-glutamyl phosphate(3-) + H+ + NADPH in the cytosol. N-acetyl-g-glutamyl-phosphate reductase (EC 1.2.1.38), encoded by WP_019318749.1 or K9C_RS0102970.
- L-Glutamate 5-semialdehyde -> 1-Pyrroline-5-carboxylate + H2O + H+ in the cytosol. L-Glutamate 5-Semialdehyde Dehydratase (Spontaneous), no gene assigned.
- L-arginine + Glycine <-> guanidinoacetic acid + Ornithine in the cytosol. Glycine Amidinotransferase, Cytosolic (EC 2.1.4.1), encoded by K9C_RS0102175.
- Carbamoyl phosphate + Ornithine <-> L-citrulline + H+ + phosphate in the cytosol. ornithine carbamoyltransferase (EC 2.1.3.3), encoded by WP_002264700.1 or K9C_RS0102510.
- H+ + Ornithine -> CO2 + Putrescine in the cytosol. Ornithine Decarboxylase (EC 4.1.1.17), encoded by WP_019321325.1 or K9C_RS0107695.
- S-Adenosylmethioninamine + Putrescine -> 5-Methylthioadenosine + H+ + Spermidine in the cytosol. Spermidine Synthase (EC 2.5.1.16), no gene assigned.

Genes: K9C_RS0102975, WP_019318749.1, K9C_RS0102970, K9C_RS0102175, WP_002264700.1, K9C_RS0102510, WP_019321325.1, K9C_RS0107695